One subsystem of ModelinRefCondition_mercppyr_c (bgoli/cbmpy-dev), a genome-scale metabolic model of an organism or community that the file does not name: 14 reactions.
The model file names no subsystems; reactions are grouped by the subsystem or pathway that their identifiers have in BiGG, VMH, KEGG or MetaCyc, so a group may be only a fragment of its pathway.

1. 3-isopropylmalate dehydrogenase reversible, EC 1.1.1.85
   NAD+ + 3-Carboxy-2-hydroxy-4-methylpentanoate -> H+ + NADH + 3-Carboxy-4-methyl-2-oxopentanoate  (cytosol)

2. 2-Oxo-4-methyl-3-carboxypentanoate decarboxylation, EC 1.1.1.85
   H+ + 3-Carboxy-4-methyl-2-oxopentanoate -> CO2 + 4-Methyl-2-oxopentanoate  (cytosol)

3. leucine transaminase (irreversible), EC 2.6.1.42, 2.6.1.6, 2.6.1.67
   L-Glutamate + 4-Methyl-2-oxopentanoate -> 2-Oxoglutarate + L-Leucine  (cytosol)

4. valine transaminase, EC 2.6.1.42, 2.6.1.6
   2-Oxoglutarate + L-Valine <-> L-Glutamate + 3-Methyl-2-oxobutanoate  (cytosol)

5. 2-isopropylmalate synthase, EC 2.3.3.13
   H2O + Acetyl-CoA + 3-Methyl-2-oxobutanoate -> H+ + CoA + 3-Carboxy-3-hydroxy-4-methylpentanoate  (cytosol)

6. 2-isopropylmalate hydratase, EC 4.2.1.33
   H2O + 2-Isopropylmaleate <-> 3-Carboxy-3-hydroxy-4-methylpentanoate  (cytosol)

7. leucine transaminase, EC 2.6.1.42, 2.6.1.6, 2.6.1.67
   2-Oxoglutarate + L-Leucine <-> L-Glutamate + 4-Methyl-2-oxopentanoate  (cytosol)

8. isoleucine transaminase, EC 2.6.1.42
   2-Oxoglutarate + L-Isoleucine <-> L-Glutamate + (S)-3-Methyl-2-oxopentanoate  (cytosol)

9. Dihydroxy-acid dehydratase (2,3-dihydroxy-3-methylpentanoate), EC 4.2.1.9
   (R)-2,3-Dihydroxy-3-methylpentanoate -> H2O + (S)-3-Methyl-2-oxopentanoate  (cytosol)

10. acetolactate synthase, EC 2.2.1.6
   H+ + 2 Pyruvate -> CO2 + (S)-2-Acetolactate  (cytosol)

11. L-threonine deaminase, EC 4.3.1.19
   L-Threonine -> Ammonium + 2-Oxobutanoate  (cytosol)

12. 2-aceto-2-hydroxybutanoate synthase, EC 2.2.1.6
   H+ + Pyruvate + 2-Oxobutanoate -> CO2 + (S)-2-Aceto-2-hydroxybutanoate  (cytosol)

13. 3-isopropylmalate dehydratase, EC 4.2.1.33
   3-Carboxy-2-hydroxy-4-methylpentanoate <-> H2O + 2-Isopropylmaleate  (cytosol)

14. dihydroxy-acid dehydratase (2,3-dihydroxy-3-methylbutanoate), EC 4.2.1.9
   (R)-2,3-Dihydroxy-3-methylbutanoate -> H2O + 3-Methyl-2-oxobutanoate  (cytosol)

Subsystem: Valine, leucine, and isoleucine metabolism